One subsystem of iCN718 strain model 470.2913, a genome-scale metabolic model of Acinetobacter baumannii strain 470.2913: 13 reactions and 13 genes.

- D-Ribulose 5-phosphate <=> D-Arabinose 5-phosphate in the cytosol. Arabinose-5-phosphate isomerase (EC 5.3.1.13), encoded by ABAYE2492.
- D-Arabinose 5-phosphate + H2O + Phosphoenolpyruvate => 3-Deoxy-D-manno-octulosonate 8-phosphate + Phosphate in the cytosol. 3-deoxy -D-manno-octulosonic -acid 8-phosphate synthase (EC 2.5.1.55), encoded by ABAYE1668.
- H2O + 3-Deoxy-D-manno-octulosonate 8-phosphate => 3-Deoxy-D-manno-2-octulosonate + Phosphate in the cytosol. 3-deoxy-manno-octulosonate-8-phosphatase (EC 3.1.3.45), encoded by ABAYE2491.
- CTP C9H12N3O14P3 + 3-Deoxy-D-manno-2-octulosonate => CMP-3-deoxy-D-manno-octulosonate + Diphosphate in the cytosol. 3-deoxy-manno-octulosonate cytidylyltransferase (EC 2.7.7.38), encoded by ABAYE2076.
- CMP-3-deoxy-D-manno-octulosonate + 2,3,2'3'-Tetrakis(beta-hydroxymyristoyl)-D-glucosaminyl-1,6-beta-D-glucosamine 1,4'-bisphosphate => CMP C9H12N3O8P + H+ + KDO-lipid IV(A) in the cytosol. 3-deoxy-D-manno-octulosonic acid transferase (EC 2.4.99.12), encoded by ABAYE0175.
- CMP-3-deoxy-D-manno-octulosonate + KDO-lipid IV(A) => CMP C9H12N3O8P + H+ + KDO(2)-lipid IV(A) in the cytosol. 3-deoxy-D-manno-octulosonic acid transferase (EC 2.4.99.13), encoded by ABAYE0175.
- Tetradecanoyl-ACP + UDP-N-acetyl-D-glucosamine => Acyl carrier protein + UDP-3-O-(3-hydroxytetradecanoyl)-N-acetylglucosamine in the cytosol. UNGSA1, encoded by ABAYE1587.
- H2O + UDP-3-O-(3-hydroxytetradecanoyl)-N-acetylglucosamine => Acetate + UDP-3-O-(3-hydroxytetradecanoyl)-D-glucosamine in the cytosol. UDP-3-O-acetylglucosamine deacetylase (EC 3.5.1.108), encoded by ABAYE0154.
- Tetradecanoyl-ACP + UDP-3-O-(3-hydroxytetradecanoyl)-D-glucosamine => Acyl carrier protein + H+ + UDP-2,3-bis(3-hydroxytetradecanoyl)glucosamine in the cytosol. UNGSA2, encoded by ABAYE1585.
- 2,3-Bis(3-hydroxytetradecanoyl)-beta-D-glucosaminyl 1-phosphate + UDP-2,3-bis(3-hydroxytetradecanoyl)glucosamine => H+ + Lipid A Disaccharide + UDP C9H11N2O12P2 in the cytosol. Lipid A disaccaride synthase (EC 2.4.1.182), encoded by ABAYE1983.
- ATP C10H12N5O13P3 + Lipid A Disaccharide => ADP C10H12N5O10P2 + H+ + 2,3,2'3'-Tetrakis(beta-hydroxymyristoyl)-D-glucosaminyl-1,6-beta-D-glucosamine 1,4'-bisphosphate in the cytosol. Tetraacyldisaccharide 4'kinase (EC 2.7.1.130), encoded by ABAYE2077.
- H2O + UDP-2,3-bis(3-hydroxytetradecanoyl)glucosamine => H+ + 2,3-Bis(3-hydroxytetradecanoyl)-beta-D-glucosaminyl 1-phosphate + UMP C9H11N2O9P in the cytosol. UDDH23, encoded by ABAYE1453.
- KDO2-(lauroyl)-lipid4 + Tetradecanoyl-ACP => Acyl carrier protein + KDO(2)-lipid IV(A) in the cytosol. LAULKD, encoded by ABAYE0885 or ABAYE3343.

Subsystem: Lipopolysaccharide biosynthesis